# Cardiolipin Biosynthesis CL(16:0/20:3(11Z,14Z,17Z)/16:0/22:5(7Z,10Z,13Z,16Z,19Z)) (SMP0281542)

Organism: Mus musculus
Category: Metabolite Pathway / Metabolic

## Summary
Cardiolipin (CL) is an important component of the inner mitochondrial membrane where it constitutes about 20% of the total lipid composition. It is essential for the optimal function of numerous enzymes that are involved in mitochondrial energy metabolism (Wikipedia). Cardiolipin biosynthesis occurs mainly in the mitochondria, but there also exists an alternative synthesis route for CDP-diacylglycerol that takes place in the endoplasmic reticulum. This second route may supplement this pathway. All membrane-localized enzymes are coloured dark green in the image. First, dihydroxyacetone phosphate (or glycerone phosphate) from glycolysis is used by the cytosolic enzyme glycerol-3-phosphate dehydrogenase [NAD(+)] to synthesize sn-glycerol 3-phosphate. Second, the mitochondrial outer membrane enzyme glycerol-3-phosphate acyltransferase esterifies an acyl-group to the sn-1 position of sn-glycerol 3-phosphate to form 1-acyl-sn-glycerol 3-phosphate (lysophosphatidic acid or LPA). Third, the enzyme 1-acyl-sn-glycerol-3-phosphate acyltransferase converts LPA into phosphatidic acid (PA or 1,2-diacyl-sn-glycerol 3-phosphate) by esterifying an acyl-group to the sn-2 position of the glycerol backbone. PA is then transferred to the inner mitochondrial membrane to continue cardiolipin synthesis. Fourth, magnesium-dependent phosphatidate cytidylyltransferase catalyzes the conversion of PA into CDP-diacylglycerol. Fifth, CDP-diacylglycerol--glycerol-3-phosphate 3-phosphatidyltransferase synthesizes phosphatidylglycerophosphate (PGP). Sixth, phosphatidylglycerophosphatase and protein-tyrosine phosphatase dephosphorylates PGP to form phosphatidylglycerol (PG). Last, cardiolipin synthase catalyzes the synthesis of cardiolipin by transferring a phosphatidyl group from a second CDP-diacylglycerol to PG. It requires a divalent metal cation cofactor.

## Proteins
Glycerol-3-phosphate dehydrogenase [NAD(+)], cytoplasmic (Gpd1, P13707); Glycerol-3-phosphate dehydrogenase [NAD(+)], cytoplasmic (Gpd1, Q5DTS5); 1-Acyl-sn-glycerol-3-phosphate acyltransferase epsilon (Agpat5, Q9D1E8); 1-acyl-sn-glycerol-3-phosphate acyltransferase epsilon (Agpat5, Q8CGN6); Phosphatidate cytidylyltransferase 2 (Cds2, Q99L43); Phosphatidate cytidylyltransferase 2 (Cds2, Q6NSU1); CDP-diacylglycerol--glycerol-3-phosphate 3-phosphatidyltransferase, mitochondrial (Pgs1, Q8BHF7); CDP-diacylglycerol--glycerol-3-phosphate 3-phosphatidyltransferase, mitochondrial (Pgs1, Q8R4R7); Phosphatidylglycerophosphatase and protein-tyrosine phosphatase 1 (Ptpmt1, Q66GT5); Phosphatidylglycerophosphatase and protein-tyrosine phosphatase 1 (Ptpmt1, Q9D622); Glycerol-3-phosphate acyltransferase; Cardiolipin synthase

## Genes in the diagram
Gpam, Crls1

## Metabolites
CDP-DG(16:0/22:5(7Z,10Z,13Z,16Z,19Z)); Coenzyme A; Cytidine monophosphate; Cytidine triphosphate; Dihydroxyacetone phosphate; Eicosatrienoyl-CoA; Glycerol 3-phosphate; Hydrogen Ion; LysoPA(16:0/0:0); NAD; NADH; PG(16:0/16:0); Phosphate; Pyrophosphate; Water

## Reactions among these elements
1. Dihydroxyacetone phosphate + NADH => Glycerol 3-phosphate + NAD; enzyme: Glycerol-3-phosphate dehydrogenase [NAD(+)], cytoplasmic (Gpd1)

## References
PMID 3027100, PMID 3755721, PMID 3015943, PMID 1721057, PMID 16682971, PMID 16141072